Path2Models BMID000000141073: Cysteine and methionine metabolism
Organism: Mycobacterium gilvum (strain PYR-GCK)
34 reactions and 37 genes.
The model assigns no subsystems; reactions are grouped by the KEGG pathway of their KEGG reaction, so a group may be only a fragment of its pathway. Arrows are two-way because the pipeline did not curate directions.

1. L-serine hydro-lyase (adding homocysteine; L-cystathionine-forming) (MNXR1363_i), EC 4.2.1.22
   H2O + L-cystathionine dizwitterion <=> homocysteine zwitterion + L-serine  (intracellular)
   Genes: Mflv_2043

2. O4-succinyl-L-homoserine:hydrogen sulfide S-(3-amino-3-carboxypropyl)transferase (MNXR32404_i), EC 2.5.1.-, 2.5.1.48, 4.2.99.9
   O-succinyl-L-homoserinate(1-) + hydrogen sulfide <=> homocysteine zwitterion + succinate(2-)  (intracellular)
   Genes: Mflv_0219 or Mflv_2046

3. 5-Methyltetrahydrofolate:L-homocysteine S-methyltransferase (MNXR3495_i), EC 2.1.1.13, 2.1.1.14
   L-methionine zwitterion + (6S)-5,6,7,8-tetrahydrofolate <=> homocysteine zwitterion + 5-methyltetrahydrofolate(2-)  (intracellular)
   Genes: Mflv_3053 or MetaCyc_GHK8_3089_MONOMER

4. S-Adenosyl-L-homocysteine hydrolase (MNXR578_i), EC 3.3.1.1
   S-adenosyl-L-homocysteine + H2O <=> homocysteine zwitterion + adenosine  (intracellular)
   Genes: Mflv_4717 or MetaCyc_GHK8_4768_MONOMER

5. O-acetyl-L-homoserine acetate-lyase (L-homocysteine forming) (MNXR14935_i), EC 2.5.1.49
   H(+) + thioredoxin + trioxidosulfanidosulfate(1-) + O-acetyl-L-homoserine zwitterion <=> homocysteine zwitterion + thioredoxin disulfide + acetate + HSO(3)(-)  (intracellular)
   Genes: Mflv_2046 or Mflv_4875

6. O3-acetyl-L-serine:hydrogen-sulfide 2-amino-2-carboxyethyltransferase (MNXR30965_i), EC 2.5.1.47, 2.5.1.49, 2.5.1.65, 4.2.99.8
   acetate + L-cysteine zwitterion <=> O-acetyl-L-serine zwitterion + hydrogen sulfide  (intracellular)
   Genes: Mflv_0899 or Mflv_1363 or Mflv_2354 or MetaCyc_GHK8_2064_MONOMER or MetaCyc_GHK8_2379_MONOMER

7. O3-Acetyl-L-serine acetate-lyase (adding hydrogen sulfide) (MNXR1354_i), EC 2.5.1.47, 2.5.1.48
   H(+) + S-sulfo-L-cysteine + acetate <=> trioxidosulfanidosulfate(1-) + O-acetyl-L-serine zwitterion  (intracellular)
   Genes: Mflv_2354 or MetaCyc_GHK8_2064_MONOMER or MetaCyc_GHK8_2379_MONOMER

8. acetyl-CoA:L-serine O-acetyltransferase (MNXR4808_i), EC 2.3.1.30
   CoA + O-acetyl-L-serine zwitterion <=> acetyl-CoA(4-) + L-serine  (intracellular)

9. Acetyl-CoA:L-homoserine O-acetyltransferase (MNXR3046_i), EC 2.3.1.31
   CoA + O-acetyl-L-homoserine zwitterion <=> acetyl-CoA(4-) + L-homoserine zwitterion  (intracellular)
   Genes: Mflv_4876 or MetaCyc_GHK8_4926_MONOMER

10. L-Homoserine:NAD+ oxidoreductase (MNXR3044_i), EC 1.1.1.3
   H(+) + NADH(2-) + L-aspartate 4-semialdehyde <=> L-homoserine zwitterion + NAD(+)  (intracellular)
   Genes: Mflv_2298

11. L-homoserine:NADP+ oxidoreductase (MNXR3045_i), EC 1.1.1.3
   H(+) + L-aspartate 4-semialdehyde + NADPH <=> L-homoserine zwitterion + NADP(+)  (intracellular)
   Genes: Mflv_2298 or MetaCyc_GHK8_2320_MONOMER

12. L-Aspartate-4-semialdehyde:NADP+ oxidoreductase (phosphorylating) (MNXR832_i), EC 1.2.1.11
   H(+) + 4-phosphonato-L-aspartic acid(2-) + NADPH <=> L-aspartate 4-semialdehyde + NADP(+) + phosphate  (intracellular)
   Genes: Mflv_1305 or MetaCyc_GHK8_1315_MONOMER

13. 3-Mercaptolactate:NAD+ oxidoreductase (MNXR31849_i), EC 1.1.1.27
   H(+) + NADH(2-) + 3-mercaptopyruvate <=> NAD(+) + 3-Mercaptolactate  (intracellular)
   Genes: Mflv_0307

14. L-Serine hydro-lyase (MNXR4815_i), EC 4.3.1.17
   2-aminoacrylic acid + H2O <=> L-serine  (intracellular)
   Genes: Mflv_0819

15. 3-Mercaptopyruvate:cyanide sulfurtransferase (MNXR5885_i), EC 2.8.1.2
   pyruvate + trioxidosulfanidosulfate(1-) <=> 3-mercaptopyruvate + HSO(3)(-)  (intracellular)
   Genes: Mflv_1452 or Mflv_1646 or Mflv_4780

16. L-Cysteine hydrogen-sulfide-lyase (deaminating; pyruvate-forming) (MNXR32753_i), EC 4.1.99.1, 4.4.1.1, 4.4.1.8
   H2O + L-cysteine zwitterion <=> H(+) + NH4(+) + pyruvate + hydrogen sulfide  (intracellular)
   Genes: Mflv_4220 or MetaCyc_GHK8_4266_MONOMER

17. O-acetyl-L-homoserine:hydrogen sulfide S-(3-amino-3-carboxypropyl)transferase (MNXR30666_i), EC 2.5.1.49, 4.2.99.10, 4.2.99.8
   O-acetyl-L-homoserine zwitterion + hydrogen sulfide <=> homocysteine zwitterion + acetate  (intracellular)
   Genes: Mflv_4875 or Mflv_2046 or MetaCyc_GHK8_4925_MONOMER

18. O-Acetyl-L-homoserine succinate-lyase (adding cysteine) (MNXR3488_i), EC 2.5.1.48, 2.5.1.49, 4.2.99.9
   H(+) + acetate + L-cystathionine dizwitterion <=> L-cysteine zwitterion + O-acetyl-L-homoserine zwitterion  (intracellular)
   Genes: Mflv_2046

19. L-cystathionine cysteine-lyase (deaminating; 2-oxobutanoate-forming) (MNXR1358_i), EC 4.4.1.1
   H2O + L-cystathionine dizwitterion <=> NH4(+) + 2-oxobutanoate + L-cysteine zwitterion  (intracellular)
   Genes: Mflv_4220 or MetaCyc_GHK8_4266_MONOMER

20. O-Succinyl-L-homoserine succinate-lyase (deaminating; 2-oxobutanoate-forming) (MNXR4845_i), EC 2.5.1.48, 4.2.99.9
   H(+) + H2O + O-succinyl-L-homoserinate(1-) <=> 2 H(+) + NH4(+) + 2-oxobutanoate + succinate(2-)  (intracellular)
   Genes: Mflv_2046 or MetaCyc_GHK8_219_MONOMER or MetaCyc_GHK8_2067_MONOMER

21. L-Cystine L-Cysteine-lyase (deaminating) (MNXR1351_i), EC 4.4.1.1, 4.4.1.8
   H2O + L-cystine zwitterion <=> NH4(+) + pyruvate + 3-disulfanyl-L-alanine zwitterion  (intracellular)
   Genes: Mflv_4220

22. L-cystathionine L-homocysteine-lyase (deaminating; pyruvate-forming) (MNXR1361_i), EC 4.4.1.8
   H2O + L-cystathionine dizwitterion <=> homocysteine zwitterion + NH4(+) + pyruvate  (intracellular)
   Genes: MetaCyc_GHK8_2067_MONOMER

23. S-Adenosyl-L-methionine:L-homocysteine S-methyltransferase (MNXR2929_i), EC 2.1.1.-, 2.1.1.10
   H(+) + S-adenosyl-L-homocysteine + L-methionine zwitterion <=> homocysteine zwitterion + S-adenosyl-L-methionine  (intracellular)
   Genes: Mflv_3053

24. ATP:L-methionine S-adenosyltransferase (MNXR3487_i), EC 2.5.1.6
   H2O + ATP + L-methionine zwitterion <=> diphosphate(3-) + S-adenosyl-L-methionine + phosphate  (intracellular)
   Genes: Mflv_3737 or MetaCyc_GHK8_3779_MONOMER

25. S-Adenosyl-L-methionine:DNA (cytosine-5-)-methyltransferase (MNXR59724_i), EC 2.1.1.37
   H(+) + a DNA 5-methylcytosine + S-adenosyl-L-homocysteine <=> DNA-Cytosines + S-adenosyl-L-methionine  (intracellular)
   Genes: MetaCyc_GHK8_3239_MONOMER

26. Trimethylaminoacetate:L-homosysteine S-methyltransferase (MNXR949_i), EC 2.1.1.5
   homocysteine zwitterion + betaine <=> N,N-dimethylglycine zwitterion + L-methionine zwitterion  (intracellular)
   Genes: Mflv_3053

27. 5-Methyltetrahydropteroyltri-L-glutamate:L-homocysteine S-methyltransferase (MNXR7613_i), EC 2.1.1.14
   homocysteine zwitterion + 5-methyltetrahydropteroyltri-L-glutamate(4-) <=> tetrahydropteroyltri-L-glutamate(4-) + L-methionine zwitterion  (intracellular)
   Genes: Mflv_3053 or MetaCyc_GHK8_4300_MONOMER

28. S-(5-deoxy-D-ribos-5-yl)-L-homocysteine homocysteine-lyase [(4S)-4,5-dihydroxypentan-2,3-dione-forming] (MNXR4623_i), EC 4.4.1.21
   homocysteine zwitterion + (S)-4,5-dihydroxypentane-2,3-dione <=> S-(5-deoxy-D-ribos-5-yl)-L-homocysteine zwitterion  (intracellular)

29. S-Adenosyl-L-homocysteine homocysteinylribohydrolase (MNXR579_i), EC 3.2.2.9
   adenine + S-(5-deoxy-D-ribos-5-yl)-L-homocysteine zwitterion <=> S-adenosyl-L-homocysteine + H2O  (intracellular)

30. O-Succinyl-L-homoserine succinate-lyase (adding cysteine) (MNXR4843_i), EC 2.5.1.48, 4.2.99.9
   H(+) + succinate(2-) + L-cystathionine dizwitterion <=> L-cysteine zwitterion + O-succinyl-L-homoserinate(1-)  (intracellular)
   Genes: Mflv_2046 or MetaCyc_GHK8_219_MONOMER or MetaCyc_GHK8_2067_MONOMER

31. L-Cysteine:oxygen oxidoreductase (MNXR1352_i), EC 1.13.11.20
   H(+) + 3-sulfino-L-alanine <=> dioxygen + L-cysteine zwitterion  (intracellular)
   Genes: MetaCyc_GHK8_2054_MONOMER

32. ATP:L-aspartate 4-phosphotransferase (MNXR861_i), EC 2.7.2.4
   ATP + L-aspartate(1-) <=> 4-phosphonato-L-aspartic acid(2-) + ADP  (intracellular)
   Genes: Mflv_1304 or MetaCyc_GHK8_1314_MONOMER

33. 5-Methylthio-5-deoxy-D-ribose-1-phosphate ketol-isomerase (MNXR3650_i), EC 5.3.1.23
   S-methyl-5-thio-alpha-D-ribose 1-phosphate(2-) <=> S-methyl-5-thio-D-ribulose 1-phosphate(2-)  (intracellular)

34. L-cysteate:2-oxoglutarate aminotransferase (MNXR31786_i), EC 2.6.1.1
   2-oxoglutarate + L-cysteate(1-) <=> 3-sulfonatopyruvate(2-) + L-glutamate  (intracellular)
   Genes: MetaCyc_GHK8_1488_MONOMER